Tyrosine metabolism in Pseudomonas putida KT2440
Subsystem of m9-EX_glc_e7.44-EX_h2o2_e0.5-oxidative_stress_60minContext_Model (extrevaro/e-merlin), a genome-scale metabolic model of Pseudomonas putida KT2440. It holds 5 reactions and 5 genes.
The model file names no subsystems; reactions are grouped by the subsystem or pathway that their identifiers have in BiGG, VMH, KEGG or MetaCyc, so a group may be only a fragment of its pathway.

1. 4 Hydroxyphenylpyruvateoxygen oxidoreductase, EC 1.13.11.27
   3-(4-Hydroxyphenyl)pyruvate + O2 → CO2 + Homogentisate C8H7O4  (cytosol)
   Genes: PP_3433

2. Homogentisateoxygen 1 2 oxidoreductase  decyclizing, EC 1.13.11.5
   Homogentisate C8H7O4 + O2 → 4 Maleylacetoacetate C8H6O6 + H+  (cytosol)
   Genes: PP_4621

3. Maleylacetoacetate isomerase, EC 5.2.1.2
   4 Maleylacetoacetate C8H6O6 → 4 Fumarylacetoacetate C8H6O6  (cytosol)
   Genes: PP_4619

4. Fumarylacetoacetase, EC 3.7.1.2
   4 Fumarylacetoacetate C8H6O6 + H2O → Acetoacetate + Fumarate + H+  (cytosol)
   Genes: PP_4620

5. 3-Hydroxy-L-tyrosine carboxy-lyase, EC 4.1.1.28
   3,4-Dihydroxy-L-phenylalanine + H+ → CO2 + Dopamine  (cytosol)
   Genes: PP_2552